One subsystem of Pantoea.dispersa_9_model (LanCong07/maize), a genome-scale metabolic model of Pantoea dispersa: 7 reactions and 1 gene.
The model file names no subsystems; reactions are grouped by the subsystem or pathway that their identifiers have in BiGG, VMH, KEGG or MetaCyc, so a group may be only a fragment of its pathway.

1. Beta-glucosidase, EC 3.2.1.21, 3.2.1.74
   Cellobiose + H2O <=> 2 D-Glucose  (cytosol)

2. RXN-12960
   ATP + Maltose <=> ADP + H+ + Alpha-maltose 1-phosphate  (cytosol)

3. Maltosyltransferase  4 units specific
   2 Alpha-maltose 1-phosphate => Glycogen 4 units linear glucan + 2 Phosphate  (cytosol)

4. 1 4 alpha glucan branching enzyme  glyg4n   bglyg4n
   Glycogen 4 units linear glucan => Branching glycogen 4 units  (cytosol)

5. Glycogen debranching enzyme  bglyg4n   glyg4n
   Branching glycogen 4 units => Glycogen 4 units linear glucan  (cytosol)
   Genes: bin2_fa_59

6. Glycogen phosphorylase  4 units
   Glycogen 4 units linear glucan + 4 Phosphate => 4 D-Glucose 1-phosphate  (cytosol)

7. Isoamylase
   Branching glycogen 4 units + H2O => Maltotetraose  (cytosol)
   Genes: bin2_fa_59

Subsystem: Starch and sucrose metabolism